Arginine and proline metabolism in Enterococcus faecalis Merz89
Subsystem of AGORA2 Enterococcus faecalis Merz89, a genome-scale metabolic model of Enterococcus faecalis Merz89, version 2.01. It holds 15 reactions and 21 genes.

1. 5-deoxyadenosine nuclosidase (5DOAN)
   5-Deoxyadenosine + H2O => 5-deoxyribose + Adenine  (cytosol)

2. Adenosylmethionine Decarboxylase (ADMDC), EC 4.1.1.50
   S-Adenosyl-L-methionine + H+ => S-Adenosylmethioninamine + CO2  (cytosol)
   Rhea 15984; KEGG R00178; MetaNetX MNXR95455

3. Agmantine deiminase (AGMD), EC 3.5.3.12
   agmatinium(2+) + H2O => N-Carbamoylputrescine + Ammonium  (cytosol)
   Genes: WU3_RS16930
   MetaNetX MNXR81576

4. Arginine deiminase (ARGDA), EC 3.5.3.6
   L-arginine + H2O => L-citrulline + Ammonium  (cytosol)
   Genes: WU3_RS14325
   MetaNetX MNXR81722

5. Carbamate kinase (CBMKr), EC 2.7.2.2
   ATP + CO2 + Ammonium <=> ADP + Carbamoyl phosphate + 2 H+  (cytosol)
   Genes: WU3_RS16935 or WU3_RS09615 or WU3_RS15315 or WU3_RS14335
   MetaNetX MNXR81878

6. L-Erythro-4-Hydroxyglutamate:2-Oxoglutarate Aminotransferase (EHGLAT), EC 2.6.1.1
   2-Oxoglutarate + erythro-4-hydroxy-L-glutamate(1-) => 4-hydroxy-2-oxoglutarate(2-) + L-glutamate  (cytosol)
   Genes: WU3_RS08860 or WU3_RS14380 or WU3_RS17655
   MetaNetX MNXR33771

7. 2-dehydro-3-deoxy-phosphogluconate aldolase (DDPGA), EC 4.1.2.14
   4-hydroxy-2-oxoglutarate(2-) <=> glyoxylate + Pyruvate  (cytosol)
   Genes: (WU3_RS12645 or WU3_RS15490 or WU3_RS16100) and (WU3_RS12645 or WU3_RS16100 or WU3_RS15490)
   MetaNetX MNXR1487

8. glutamate 5-kinase (GLU5K), EC 2.7.2.11
   ATP + L-glutamate => ADP + L-Glutamate 5-phosphate  (cytosol)
   Genes: 1169250.3.97.peg
   MetaNetX MNXR32778

9. Glutamate-5-semialdehyde dehydrogenase, reversible (G5SDr), EC 1.2.1.41
   L-Glutamate 5-phosphate + H+ + NADPH <=> L-Glutamate 5-semialdehyde + NADP+ + phosphate  (cytosol)
   Genes: 1169250.3.96.peg
   MetaNetX MNXR2454

10. ornithine transacetylase (ORNTAC), EC 2.3.1.35
   N(2)-acetyl-L-ornithine + L-glutamate <=> N-acetyl-L-glutamate(2-) + Ornithine  (cytosol)
   Genes: 1169250.3.2176_17.peg or 1169250.3.2814_17.peg
   MetaNetX MNXR32051

11. ornithine cyclodeaminase (ORNCD), EC 4.3.1.12
   Ornithine => Ammonium + L-proline  (cytosol)
   Genes: 1169250.3.172.peg or 1169250.3.554.peg
   MetaNetX MNXR83536

12. L-ProlineNADP+ 5-oxidoreductase (P5CRyr), EC 1.5.1.2
   NADP+ + L-proline <=> 1-Pyrroline-5-carboxylate + 2 H+ + NADPH  (cytosol)
   Genes: WU3_RS17985 or WU3_RS09110
   MetaNetX MNXR7299

13. L-ProlineNAD+ 5-Oxidoreductase (PRO1x), EC 1.5.1.2, 1.5.99.8
   NAD+ + L-proline => 1-Pyrroline-5-carboxylate + 2 H+ + NADH  (cytosol)
   Genes: WU3_RS09110 or WU3_RS17985
   Rhea 14108; KEGG R01248; MetaNetX MNXR102303

14. ornithine transaminase (ORNTA), EC 2.6.1.13
   2-Oxoglutarate + Ornithine => L-Glutamate 5-semialdehyde + L-glutamate  (cytosol)
   MetaNetX MNXR32050

15. methylthioadenosine nucleosidase (MTAN), EC 3.2.2.16
   5-Methylthioadenosine + H2O => 5-Methylthio-D-ribose + Adenine  (cytosol)
   Genes: WU3_RS10175 and WU3_RS10175
   MetaNetX MNXR3638

Genes: WU3_RS16930, WU3_RS14325, WU3_RS16935, WU3_RS09615, WU3_RS15315, WU3_RS14335, WU3_RS12645, WU3_RS15490, WU3_RS16100, WU3_RS08860, WU3_RS14380, WU3_RS17655, 1169250.3.96.peg, 1169250.3.97.peg, WU3_RS10175, 1169250.3.172.peg, 1169250.3.554.peg, 1169250.3.2176_17.peg, 1169250.3.2814_17.peg, WU3_RS17985, WU3_RS09110